Transport, Inner Membrane in an organism or community that the file does not name
Subsystem of bin20.mdl (vicru93/Community-scale-metabolic-modelling-in-AD), a genome-scale metabolic model of an organism or community that the file does not name. It holds 13 reactions and 19 genes.
The model file names no subsystems; reactions are grouped by the subsystem or pathway that their identifiers have in BiGG, VMH, KEGG or MetaCyc, so a group may be only a fragment of its pathway.

1. ADNt2r (rxn05318_c0)
   H+ [extracellular space] + Adenosine [extracellular space] <-> H+ [cytosol] + Adenosine [cytosol]
   Genes: Petrimonas_sp002356435.CDS.903_mRNA and Petrimonas_sp002356435.CDS.903

2. D-galactose transport via ABC system (rxn05162_c0)
   H2O [cytosol] + ATP [cytosol] + Galactose [extracellular space] -> ADP [cytosol] + Phosphate [cytosol] + H+ [cytosol] + Galactose [cytosol]
   Genes: Petrimonas_sp002356435.CDS.959 and Petrimonas_sp002356435.CDS.958_mRNA and Petrimonas_sp002356435.CDS.959_mRNA and Petrimonas_sp002356435.CDS.960_mRNA and Petrimonas_sp002356435.CDS.958 and Petrimonas_sp002356435.CDS.960

3. INSt2r (rxn05316_c0)
   H+ [extracellular space] + Inosine [extracellular space] <-> H+ [cytosol] + Inosine [cytosol]
   Genes: Petrimonas_sp002356435.CDS.903_mRNA and Petrimonas_sp002356435.CDS.903

4. Transport of deoxyadenosine, extracellular (rxn05317_c0)
   H+ [extracellular space] + Deoxyadenosine [extracellular space] <-> H+ [cytosol] + Deoxyadenosine [cytosol]
   Genes: (Petrimonas_sp002356435.CDS.903_mRNA and Petrimonas_sp002356435.CDS.903) or (Petrimonas_sp002356435.CDS.903_mRNA and Petrimonas_sp002356435.CDS.903)

5. D-xylose transport in via proton symport (rxn05671_c0)
   H+ [extracellular space] + Xylose [extracellular space] <-> H+ [cytosol] + Xylose [cytosol]
   Genes: Petrimonas_sp002356435.CDS.843_mRNA and Petrimonas_sp002356435.CDS.2327 and Petrimonas_sp002356435.CDS.2327_mRNA and Petrimonas_sp002356435.CDS.843

6. Adenosylcobalamin transport via ABC system (periplasm) (rxn08070_c0), EC 3.6.3.33
   H2O [cytosol] + ATP [cytosol] + Calomide [extracellular space] -> ADP [cytosol] + Phosphate [cytosol] + H+ [cytosol] + Calomide [cytosol]
   Genes: Petrimonas_sp002356435.CDS.180 and Petrimonas_sp002356435.CDS.181_mRNA and Petrimonas_sp002356435.CDS.178 and Petrimonas_sp002356435.CDS.178_mRNA and Petrimonas_sp002356435.CDS.181

7. deoxyuridine transport in via proton symport (periplasm) (rxn08376_c0)
   H+ [extracellular space] + Deoxyuridine [extracellular space] <-> H+ [cytosol] + Deoxyuridine [cytosol]
   Genes: Petrimonas_sp002356435.CDS.903_mRNA and Petrimonas_sp002356435.CDS.903

8. deoxyguanosine transport in via proton symport (periplasm) (rxn08323_c0)
   H+ [extracellular space] + Deoxyguanosine [extracellular space] <-> H+ [cytosol] + Deoxyguanosine [cytosol]
   Genes: Petrimonas_sp002356435.CDS.903_mRNA and Petrimonas_sp002356435.CDS.903

9. arginine/ornithine antiporter (periplasm) (rxn08153_c0)
   L-Arginine [extracellular space] + Ornithine [cytosol] <-> L-Arginine [cytosol] + Ornithine [extracellular space]
   Genes: Petrimonas_sp002356435.CDS.101_mRNA and Petrimonas_sp002356435.CDS.101

10. pyruvate reversible transport via proton symport (rxn05469_c0)
   Pyruvate [extracellular space] + H+ [extracellular space] <-> Pyruvate [cytosol] + H+ [cytosol]

11. formate transport in via proton symport (rxn05559_c0)
   Formate [extracellular space] + H+ [extracellular space] <-> Formate [cytosol] + H+ [cytosol]

12. h2s transport (periplasm) (rxn08689_c0)
   H2S [cytosol] <-> H2S [extracellular space]

13. manganese transport in via proton symport (rxn05618_c0), EC 2.A.55.-.-
   Mn2+ [extracellular space] + H+ [extracellular space] -> Mn2+ [cytosol] + H+ [cytosol]

Genes: Petrimonas_sp002356435.CDS.903_mRNA, Petrimonas_sp002356435.CDS.903, Petrimonas_sp002356435.CDS.959, Petrimonas_sp002356435.CDS.958_mRNA, Petrimonas_sp002356435.CDS.959_mRNA, Petrimonas_sp002356435.CDS.960_mRNA, Petrimonas_sp002356435.CDS.958, Petrimonas_sp002356435.CDS.960, Petrimonas_sp002356435.CDS.843_mRNA, Petrimonas_sp002356435.CDS.2327, Petrimonas_sp002356435.CDS.2327_mRNA, Petrimonas_sp002356435.CDS.843, Petrimonas_sp002356435.CDS.180, Petrimonas_sp002356435.CDS.181_mRNA, Petrimonas_sp002356435.CDS.178, Petrimonas_sp002356435.CDS.178_mRNA, Petrimonas_sp002356435.CDS.181, Petrimonas_sp002356435.CDS.101_mRNA, Petrimonas_sp002356435.CDS.101